# Cardiolipin Biosynthesis CL(16:0/16:1(9Z)/16:1(9Z)/16:1(9Z)) (PW012539)

Organism: Saccharomyces cerevisiae S288C
Source: YMDB

## Proteins
Probable 1-acyl-sn-glycerol-3-phosphate acyltransferase (SLC1, YDL052C, P33333); Glycerol-3-phosphate O-acyltransferase 1 (GPT1, YBL011W, P32784); Glycerol-3-phosphate O-acyltransferase 2 (GPT2, YKR067W, P36148); Lysophospholipid acyltransferase (ALE1, YOR175C, Q08548); CDP-diacylglycerol--glycerol-3-phosphate 3-phosphatidyltransferase (PGS1, YCL004W, P25578); Phosphatidate cytidylyltransferase (CDS1, YBR029C, P38221); Cardiolipin synthase (CRD1, YDL142C, Q07560); Lipase 5 (TGL5, YOR081C, Q12043); Lipase 4 (TGL4, YKR089C, P36165); Phosphatidylglycerophosphatase GEP4, mitochondrial (GEP4, YHR100C, P38812); Taz1p (N1NWI7); Cld1p (N1P9W4); Mitochondrial distribution and morphology protein 35 (MDM35, YKL053C-A, O60200); Mitochondrial distribution and morphology protein 10 (MDM10, YAL010C, P18409); Maintenance of mitochondrial morphology protein 1 (MMM1, YLL006W, P41800); Mitochondrial distribution and morphology protein 34 (MDM34, YGL219C, P53083); Phosphatidate cytidylyltransferase, mitochondrial (TAM41, YGR046W, P53230); Protein UPS1, mitochondrial (UPS1, YLR193C, Q05776); Lysophosphatidic acid:oleoyl-CoA acyltransferase 1 (LOA1, YPR139C, Q06508); Mitochondrial distribution and morphology protein 12 (MDM12, YOL009C, Q92328)

## Metabolites
Coenzyme A; Glycerol 3-phosphate; Pyrophosphate; LPA(16:0/0:0); Cytidine triphosphate; Palmityl-CoA; Dihydroxyacetone phosphate; Cytidine monophosphate; NADPH; NADP; hexadec-2-enoyl-CoA; palmitoyl-CoA; hydron; water; phosphate; PA(16:0/16:1(9Z)); PG(16:0/16:1(9Z)); CL(16:0/16:1(9Z)/16:1(9Z)/16:1(9Z)); 1-MLCL(0:0/16:0/16:0/16:0); 2-MLCL(16:0/16:0/16:0/0:0); CDP-DG(16:0/16:1(9Z)); CDP-DG(16:1(9Z)/16:1(9Z)); PGP(16:0/16:1(9Z)); Glycerone phosphate

## Reactions of these enzymes among the pathway's metabolites
1. PA(16:0/16:1(9Z)) + Hydrogen Ion + Cytidine triphosphate => Pyrophosphate + CDP-DG(16:0/16:1(9Z)); enzyme: Phosphatidate cytidylyltransferase (CDS1), Phosphatidate cytidylyltransferase, mitochondrial (TAM41)
2. CDP-DG(16:0/16:1(9Z)) + Glycerol 3-phosphate => PGP(16:0/16:1(9Z)) + Hydrogen Ion + Cytidine monophosphate; enzyme: CDP-diacylglycerol--glycerol-3-phosphate 3-phosphatidyltransferase (PGS1)
3. PGP(16:0/16:1(9Z)) + Water => Phosphate + PG(16:0/16:1(9Z)); enzyme: Phosphatidylglycerophosphatase GEP4, mitochondrial (GEP4)
4. PG(16:0/16:1(9Z)) + CDP-DG(16:1(9Z)/16:1(9Z)) => Cytidine monophosphate + Hydrogen Ion + CL(16:0/16:1(9Z)/16:1(9Z)/16:1(9Z)); enzyme: Cardiolipin synthase (CRD1)
5. CL(16:0/16:1(9Z)/16:1(9Z)/16:1(9Z)) => 1-MLCL(0:0/16:0/16:0/16:0); enzyme: Cld1p (N1P9W4)
6. 2-MLCL(16:0/16:0/16:0/0:0) => CL(16:0/16:1(9Z)/16:1(9Z)/16:1(9Z)); enzyme: Taz1p (N1NWI7)